# Metabolic pathways - Prevotella melaninogenica (part 2 of 5)
KEGG pathway pmz01100
Organism: Prevotella melaninogenica (Prokaryotes > Bacteria > Bacteroidota > Prevotella)
The steps and any description are KEGG's general ones. This genome's genes are matched to them by orthology.

[Phosphate acetyltransferase-acetate kinase pathway, acetyl-CoA => acetate (module M00579, complete in this genome)]
2. Acetyl phosphate <=> Acetate. ATP + Acetate <=> ADP + Acetyl phosphate (R00315, EC 2.7.2.1). Catalysed by acetate kinase: ackA (HMPREF0659_A6215).

[CAM (Crassulacean acid metabolism), light (module M00169, complete in this genome)]
1. (S)-Malate <=> Pyruvate + CO2. (S)-Malate + NADP+ <=> Pyruvate + CO2 + NADPH + H+ (R00216, EC 1.1.1.40). Catalysed by malate dehydrogenase (oxaloacetate-decarboxylating)(NADP+): HMPREF0659_A6863.
2. Pyruvate <=> Phosphoenolpyruvate. ATP + Pyruvate + Orthophosphate <=> AMP + Phosphoenolpyruvate + Diphosphate (R00206, EC 2.7.9.1). Catalysed by pyruvate, orthophosphate dikinase: ppdK (HMPREF0659_A5567).

[Glycogen degradation, glycogen => glucose-6P (module M00855, complete in this genome)]
1. Starch <=> D-Glucose 1-phosphate. Starch + Orthophosphate <=> Amylose + D-Glucose 1-phosphate (R02111, EC 2.4.1.1). Catalysed by glycogen phosphorylase: glgP (HMPREF0659_A6343); 4-alpha-glucanotransferase: HMPREF0659_A5155; pullulanase: pulA (HMPREF0659_A5154).
2. D-Glucose 1-phosphate <=> D-Glucose 6-phosphate (R08639, EC 5.4.2.2). Catalysed by phosphoglucomutase: HMPREF0659_A6890.

[GDP-L-Fuc biosynthesis, GDP-Man => GDP-L-Fuc (module M01016, complete in this genome)]
1. GDP-mannose <=> GDP-4-dehydro-6-deoxy-D-mannose. GDP-mannose <=> GDP-4-dehydro-6-deoxy-D-mannose + H2O (R00888, EC 4.2.1.47). Catalysed by GDPmannose 4,6-dehydratase: gmd (HMPREF0659_A6867).
2. GDP-4-dehydro-6-deoxy-D-mannose <=> GDP-L-fucose. GDP-L-fucose + NADP+ <=> GDP-4-dehydro-6-deoxy-D-mannose + NADPH + H+ (R05692, EC 1.1.1.271). Catalysed by GDP-L-fucose synthase: HMPREF0659_A6868.

[Tetrahydrofolate biosynthesis, GTP => THF (module M00126, partly present)]
1. GTP <=> Formamidopyrimidine nucleoside triphosphate. GTP + H2O <=> Formamidopyrimidine nucleoside triphosphate (R00428, EC 3.5.4.16). Catalysed by GTP cyclohydrolase IA: folE (HMPREF0659_A5469).
2. Formamidopyrimidine nucleoside triphosphate <=> 2,5-Diaminopyrimidine nucleoside triphosphate. Formamidopyrimidine nucleoside triphosphate + H2O <=> 2,5-Diaminopyrimidine nucleoside triphosphate + Formate (R05046, EC 3.5.4.16). Catalysed by GTP cyclohydrolase IA: folE.
3. 2,5-Diaminopyrimidine nucleoside triphosphate <=> 2,5-Diamino-6-(5'-triphosphoryl-3',4'-trihydroxy-2'-oxopentyl)-amino-4-oxopyrimidine (R05048, EC 3.5.4.16). Catalysed by GTP cyclohydrolase IA: folE.
4. 2,5-Diamino-6-(5'-triphosphoryl-3',4'-trihydroxy-2'-oxopentyl)-amino-4-oxopyrimidine <=> 7,8-Dihydroneopterin 3'-triphosphate. 7,8-Dihydroneopterin 3'-triphosphate + H2O <=> 2,5-Diamino-6-(5'-triphosphoryl-3',4'-trihydroxy-2'-oxopentyl)-amino-4-oxopyrimidine (R04639, EC 3.5.4.16). Catalysed by GTP cyclohydrolase IA: folE.
5. 7,8-Dihydroneopterin 3'-triphosphate <=> Dihydroneopterin phosphate. Reaction R04638. No gene is listed for this step.
6. Dihydroneopterin phosphate <=> 7,8-Dihydroneopterin. Reaction R04621. No gene is listed for this step.
7. 7,8-Dihydroneopterin <=> 6-(Hydroxymethyl)-7,8-dihydropterin. 7,8-Dihydroneopterin <=> Glycolaldehyde + 6-(Hydroxymethyl)-7,8-dihydropterin (R03504, EC 4.1.2.25). Catalysed by 7,8-dihydroneopterin aldolase/epimerase/oxygenase: folB (HMPREF0659_A7406).
8. 6-(Hydroxymethyl)-7,8-dihydropterin <=> 6-Hydroxymethyl-7,8-dihydropterin diphosphate. ATP + 6-(Hydroxymethyl)-7,8-dihydropterin <=> AMP + 6-Hydroxymethyl-7,8-dihydropterin diphosphate (R03503, EC 2.7.6.3). Catalysed by 2-amino-4-hydroxy-6-hydroxymethyldihydropteridine diphosphokinase: folK (HMPREF0659_A5483), HMPREF0659_A5890.
9. From the product of step 7: 6-(Hydroxymethyl)-7,8-dihydropterin <=> Dihydropteroate. 6-(Hydroxymethyl)-7,8-dihydropterin + 4-Aminobenzoate <=> Dihydropteroate + H2O (R03066, EC 2.5.1.15). Catalysed by dihydropteroate synthase: folP (HMPREF0659_A6211).
10. From the product of step 8: 6-Hydroxymethyl-7,8-dihydropterin diphosphate <=> Dihydropteroate. 6-Hydroxymethyl-7,8-dihydropterin diphosphate + 4-Aminobenzoate <=> Diphosphate + Dihydropteroate (R03067, EC 2.5.1.15). Catalysed by dihydropteroate synthase: folP.
11. Dihydropteroate <=> Dihydrofolate. ATP + Dihydropteroate + L-Glutamate <=> ADP + Orthophosphate + Dihydrofolate (R02237, EC 6.3.2.12, 6.3.2.17). Catalysed by dihydrofolate synthase / folylpolyglutamate synthase: folC (HMPREF0659_A7254).
12. Dihydrofolate <=> Tetrahydrofolate. Tetrahydrofolate + NAD+ <=> Dihydrofolate + NADH + H+ (R00936, EC 1.5.1.3). Catalysed by dihydrofolate reductase: folA (HMPREF0659_A6807). Alternatively: Tetrahydrofolate + NADP+ <=> Dihydrofolate + NADPH + H+ (R00939, EC 1.5.1.3). Catalysed by dihydrofolate reductase: folA.

[De novo purine biosynthesis, PRPP + glutamine => IMP (module M00048, partly present)]
1. 5-Phospho-alpha-D-ribose 1-diphosphate + L-Glutamine <=> 5-Phosphoribosylamine. 5-Phosphoribosylamine + Diphosphate + L-Glutamate <=> L-Glutamine + 5-Phospho-alpha-D-ribose 1-diphosphate + H2O (R01072, EC 2.4.2.14). Catalysed by amidophosphoribosyltransferase: HMPREF0659_A5881.
2. 5-Phosphoribosylamine <=> 5'-Phosphoribosylglycinamide. ATP + 5-Phosphoribosylamine + Glycine <=> ADP + Orthophosphate + 5'-Phosphoribosylglycinamide (R04144, EC 6.3.4.13). Catalysed by phosphoribosylamine---glycine ligase: purD (HMPREF0659_A6752).
3. 5'-Phosphoribosylglycinamide <=> 5'-Phosphoribosyl-N-formylglycinamide. Formate + ATP + 5'-Phosphoribosylglycinamide <=> ADP + Orthophosphate + 5'-Phosphoribosyl-N-formylglycinamide (R06974, EC 6.3.1.21). Catalysed by phosphoribosylglycinamide formyltransferase 2: purT (HMPREF0659_A6854).
4. 5'-Phosphoribosyl-N-formylglycinamide <=> 2-(Formamido)-N1-(5'-phosphoribosyl)acetamidine. ATP + 5'-Phosphoribosyl-N-formylglycinamide + L-Glutamine + H2O <=> ADP + Orthophosphate + 2-(Formamido)-N1-(5'-phosphoribosyl)acetamidine + L-Glutamate (R04463, EC 6.3.5.3). Catalysed by phosphoribosylformylglycinamidine synthase: HMPREF0659_A5256.
5. 2-(Formamido)-N1-(5'-phosphoribosyl)acetamidine <=> Aminoimidazole ribotide. ATP + 2-(Formamido)-N1-(5'-phosphoribosyl)acetamidine <=> ADP + Orthophosphate + Aminoimidazole ribotide (R04208, EC 6.3.3.1). Catalysed by phosphoribosylformylglycinamidine cyclo-ligase: HMPREF0659_A6730.
6. Aminoimidazole ribotide <=> 5-Carboxyamino-1-(5-phospho-D-ribosyl)imidazole. Reaction R07404. No gene is listed for this step.
7. 5-Carboxyamino-1-(5-phospho-D-ribosyl)imidazole <=> 1-(5-Phospho-D-ribosyl)-5-amino-4-imidazolecarboxylate (R07405, EC 5.4.99.18). Catalysed by 5-(carboxyamino)imidazole ribonucleotide mutase: purE (HMPREF0659_A5023).
8. 1-(5-Phospho-D-ribosyl)-5-amino-4-imidazolecarboxylate <=> 1-(5'-Phosphoribosyl)-5-amino-4-(N-succinocarboxamide)-imidazole. ATP + 1-(5-Phospho-D-ribosyl)-5-amino-4-imidazolecarboxylate + L-Aspartate <=> ADP + Orthophosphate + 1-(5'-Phosphoribosyl)-5-amino-4-(N-succinocarboxamide)-imidazole (R04591, EC 6.3.2.6). Catalysed by phosphoribosylaminoimidazole-succinocarboxamide synthase: purC (HMPREF0659_A6716).
9. 1-(5'-Phosphoribosyl)-5-amino-4-(N-succinocarboxamide)-imidazole <=> 1-(5'-Phosphoribosyl)-5-amino-4-imidazolecarboxamide. 1-(5'-Phosphoribosyl)-5-amino-4-(N-succinocarboxamide)-imidazole <=> Fumarate + 1-(5'-Phosphoribosyl)-5-amino-4-imidazolecarboxamide (R04559, EC 4.3.2.2). Catalysed by adenylosuccinate lyase: purB (HMPREF0659_A6153).
10. 1-(5'-Phosphoribosyl)-5-amino-4-imidazolecarboxamide <=> 1-(5'-Phosphoribosyl)-5-formamido-4-imidazolecarboxamide. 10-Formyltetrahydrofolate + 1-(5'-Phosphoribosyl)-5-amino-4-imidazolecarboxamide <=> Tetrahydrofolate + 1-(5'-Phosphoribosyl)-5-formamido-4-imidazolecarboxamide (R04560, EC 2.1.2.3). Catalysed by phosphoribosylaminoimidazolecarboxamide formyltransferase / IMP cyclohydrolase: HMPREF0659_A5388.
11. 1-(5'-Phosphoribosyl)-5-formamido-4-imidazolecarboxamide <=> IMP. IMP + H2O <=> 1-(5'-Phosphoribosyl)-5-formamido-4-imidazolecarboxamide (R01127, EC 3.5.4.10). Catalysed by phosphoribosylaminoimidazolecarboxamide formyltransferase / IMP cyclohydrolase: HMPREF0659_A5388.

[Glycolysis (Embden-Meyerhof pathway), glucose => pyruvate (module M00001, partly present)]
1. alpha-D-Glucose <=> alpha-D-Glucose 6-phosphate. ATP + alpha-D-Glucose <=> ADP + alpha-D-Glucose 6-phosphate (R01786, EC 2.7.1.2). Catalysed by glucokinase: HMPREF0659_A5916.
2. alpha-D-Glucose 6-phosphate <=> D-Fructose 6-phosphate (R13199, EC 5.3.1.9). Catalysed by glucose-6-phosphate isomerase: pgi (HMPREF0659_A6044).
3. D-Fructose 6-phosphate <=> D-Fructose 1,6-bisphosphate. ATP + D-Fructose 6-phosphate <=> ADP + D-Fructose 1,6-bisphosphate (R00756, EC 2.7.1.11). Catalysed by 6-phosphofructokinase 1: pfkA (HMPREF0659_A6485).
4. D-Fructose 1,6-bisphosphate <=> Glycerone phosphate + D-Glyceraldehyde 3-phosphate (R01068, EC 4.1.2.13). Catalysed by fructose-bisphosphate aldolase, class II: fba (HMPREF0659_A5379).
5. Glycerone phosphate <=> D-Glyceraldehyde 3-phosphate. Reaction R01015. No gene is listed for this step.
6. D-Glyceraldehyde 3-phosphate <=> 3-Phospho-D-glyceroyl phosphate. D-Glyceraldehyde 3-phosphate + Orthophosphate + NAD+ <=> 3-Phospho-D-glyceroyl phosphate + NADH + H+ (R01061, EC 1.2.1.12). Catalysed by glyceraldehyde 3-phosphate dehydrogenase (phosphorylating): gap (HMPREF0659_A5935).
7. 3-Phospho-D-glyceroyl phosphate <=> 3-Phospho-D-glycerate. ATP + 3-Phospho-D-glycerate <=> ADP + 3-Phospho-D-glyceroyl phosphate (R01512, EC 2.7.2.3). Catalysed by phosphoglycerate kinase: pgk (HMPREF0659_A6964).
8. 3-Phospho-D-glycerate <=> 2-Phospho-D-glycerate. 2-Phospho-D-glycerate <=> 3-Phospho-D-glycerate (R01518, EC 5.4.2.12). Catalysed by 2,3-bisphosphoglycerate-independent phosphoglycerate mutase: gpmI (HMPREF0659_A5189).
9. 2-Phospho-D-glycerate <=> Phosphoenolpyruvate. 2-Phospho-D-glycerate <=> Phosphoenolpyruvate + H2O (R00658, EC 4.2.1.11). Catalysed by enolase 1/2/3: eno (HMPREF0659_A5778).
10. Phosphoenolpyruvate <=> Pyruvate. ATP + Pyruvate <=> ADP + Phosphoenolpyruvate (R00200, EC 2.7.1.40). Catalysed by pyruvate kinase: pyk (HMPREF0659_A6470).

[Reductive pentose phosphate cycle (Calvin cycle) (module M00165, partly present)]
1. CO2 + D-Ribulose 1,5-bisphosphate <=> 3-Phospho-D-glycerate. Reaction R00024. No gene is listed for this step.
2. 3-Phospho-D-glycerate <=> 3-Phospho-D-glyceroyl phosphate. Reaction R01512 (pgk), as in step 7 of module M00001.
3. 3-Phospho-D-glyceroyl phosphate <=> D-Glyceraldehyde 3-phosphate. Reaction R01061 (gap), as in step 6 of module M00001.
4. D-Glyceraldehyde 3-phosphate <=> Glycerone phosphate. Reaction R01015. No gene is listed for this step.
5. D-Glyceraldehyde 3-phosphate + Glycerone phosphate <=> D-Fructose 1,6-bisphosphate. Reaction R01068 (fba), as in step 4 of module M00001.
6. D-Fructose 1,6-bisphosphate <=> D-Fructose 6-phosphate. D-Fructose 1,6-bisphosphate + H2O <=> D-Fructose 6-phosphate + Orthophosphate (R00762, EC 3.1.3.11). Catalysed by fructose-1,6-bisphosphatase III: HMPREF0659_A6511.
7. D-Fructose 6-phosphate + D-Glyceraldehyde 3-phosphate <=> D-Erythrose 4-phosphate + D-Xylulose 5-phosphate (R01067, EC 2.2.1.1). Catalysed by transketolase: HMPREF0659_A6472.
8. D-Erythrose 4-phosphate + Glycerone phosphate <=> Sedoheptulose 1,7-bisphosphate. Sedoheptulose 1,7-bisphosphate <=> Glycerone phosphate + D-Erythrose 4-phosphate (R01829, EC 4.1.2.13). Catalysed by fructose-bisphosphate aldolase, class II: fba.
9. From the product of step 7: D-Erythrose 4-phosphate + D-Fructose 6-phosphate <=> Sedoheptulose 7-phosphate + D-Glyceraldehyde 3-phosphate. Reaction R08575. No gene is listed for this step.
10. From the product of step 8: Sedoheptulose 1,7-bisphosphate <=> Sedoheptulose 7-phosphate. Reaction R01845. No gene is listed for this step.
11. Sedoheptulose 7-phosphate + D-Glyceraldehyde 3-phosphate <=> D-Ribose 5-phosphate + D-Xylulose 5-phosphate (R01641, EC 2.2.1.1). Catalysed by transketolase: HMPREF0659_A6472.
12. D-Ribose 5-phosphate <=> D-Ribulose 5-phosphate (R01056, EC 5.3.1.6). Catalysed by ribose 5-phosphate isomerase B: rpiB (HMPREF0659_A6471).
13. From the product of step 11: D-Xylulose 5-phosphate <=> D-Ribulose 5-phosphate. D-Ribulose 5-phosphate <=> D-Xylulose 5-phosphate (R01529, EC 5.1.3.1). Catalysed by ribulose-phosphate 3-epimerase: rpe (HMPREF0659_A5924).
14. D-Ribulose 5-phosphate <=> D-Ribulose 1,5-bisphosphate. Reaction R01523. No gene is listed for this step.

[Riboflavin biosynthesis, plants and bacteria, GTP => riboflavin/FMN/FAD (module M00125, partly present)]
1. GTP <=> 2,5-Diamino-6-(5-phospho-D-ribosylamino)pyrimidin-4(3H)-one. GTP + 4 H2O <=> Formate + 2,5-Diamino-6-(5-phospho-D-ribosylamino)pyrimidin-4(3H)-one + 2 Orthophosphate (R00425, EC 3.5.4.25). Catalysed by 3,4-dihydroxy 2-butanone 4-phosphate synthase / GTP cyclohydrolase II: ribB (HMPREF0659_A5402).
2. 2,5-Diamino-6-(5-phospho-D-ribosylamino)pyrimidin-4(3H)-one <=> 5-Amino-6-(5'-phosphoribosylamino)uracil. 2,5-Diamino-6-(5-phospho-D-ribosylamino)pyrimidin-4(3H)-one + H2O <=> 5-Amino-6-(5'-phosphoribosylamino)uracil + Ammonia (R03459, EC 3.5.4.26). Catalysed by diaminohydroxyphosphoribosylaminopyrimidine deaminase / 5-amino-6-(5-phosphoribosylamino)uracil reductase: ribD (HMPREF0659_A6294).
3. 5-Amino-6-(5'-phosphoribosylamino)uracil <=> 5-Amino-6-(5'-phospho-D-ribitylamino)uracil. 5-Amino-6-(5'-phospho-D-ribitylamino)uracil + NADP+ <=> 5-Amino-6-(5'-phosphoribosylamino)uracil + NADPH + H+ (R03458, EC 1.1.1.193). Catalysed by diaminohydroxyphosphoribosylaminopyrimidine deaminase / 5-amino-6-(5-phosphoribosylamino)uracil reductase: ribD.
4. 5-Amino-6-(5'-phospho-D-ribitylamino)uracil <=> 5-Amino-6-(1-D-ribitylamino)uracil. Reaction R07280. No gene is listed for this step.
5. New starting compound: D-Ribulose 5-phosphate <=> L-3,4-Dihydroxybutan-2-one 4-phosphate. D-Ribulose 5-phosphate <=> L-3,4-Dihydroxybutan-2-one 4-phosphate + Formate (R07281, EC 4.1.99.12). Catalysed by 3,4-dihydroxy 2-butanone 4-phosphate synthase / GTP cyclohydrolase II: ribB.
6. 5-Amino-6-(1-D-ribitylamino)uracil + L-3,4-Dihydroxybutan-2-one 4-phosphate <=> 6,7-Dimethyl-8-(D-ribityl)lumazine. 5-Amino-6-(1-D-ribitylamino)uracil + L-3,4-Dihydroxybutan-2-one 4-phosphate <=> 6,7-Dimethyl-8-(D-ribityl)lumazine + 2 H2O + Orthophosphate (R04457, EC 2.5.1.78). Catalysed by 6,7-dimethyl-8-ribityllumazine synthase: ribH (HMPREF0659_A6928).
7. 6,7-Dimethyl-8-(D-ribityl)lumazine <=> Riboflavin. 2 6,7-Dimethyl-8-(D-ribityl)lumazine <=> Riboflavin + 5-Amino-6-(1-D-ribitylamino)uracil (R00066, EC 2.5.1.9). Catalysed by riboflavin synthase: ribE (HMPREF0659_A6707).
8. Riboflavin <=> FMN. ATP + Riboflavin <=> ADP + FMN (R00549, EC 2.7.1.26). Catalysed by riboflavin kinase / FMN adenylyltransferase: ribF (HMPREF0659_A7207).
9. FMN <=> FAD. ATP + FMN <=> Diphosphate + FAD (R00161, EC 2.7.7.2). Catalysed by riboflavin kinase / FMN adenylyltransferase: ribF.

[KDO2-lipid A biosynthesis, Raetz pathway, LpxL-LpxM type (module M00060, partly present)]
1. UDP-N-acetyl-alpha-D-glucosamine <=> UDP-3-O-(3-hydroxytetradecanoyl)-N-acetylglucosamine. (3R)-3-Hydroxytetradecanoyl-[acyl-carrier protein] + UDP-N-acetyl-alpha-D-glucosamine <=> Acyl-carrier protein + UDP-3-O-(3-hydroxytetradecanoyl)-N-acetylglucosamine (R04567, EC 2.3.1.129). Catalysed by UDP-N-acetylglucosamine acyltransferase: lpxA (HMPREF0659_A5823).
2. UDP-3-O-(3-hydroxytetradecanoyl)-N-acetylglucosamine <=> UDP-3-O-(3-hydroxytetradecanoyl)-D-glucosamine. UDP-3-O-(3-hydroxytetradecanoyl)-N-acetylglucosamine + H2O <=> UDP-3-O-(3-hydroxytetradecanoyl)-D-glucosamine + Acetate (R04587, EC 3.5.1.108). Catalysed by UDP-3-O-[3-hydroxymyristoyl] N-acetylglucosamine deacetylase / 3-hydroxyacyl-[acyl-carrier-protein] dehydratase: lpxC.
3. UDP-3-O-(3-hydroxytetradecanoyl)-D-glucosamine <=> UDP-2,3-bis(3-hydroxytetradecanoyl)glucosamine. UDP-3-O-(3-hydroxytetradecanoyl)-D-glucosamine + (3R)-3-Hydroxytetradecanoyl-[acyl-carrier protein] <=> UDP-2,3-bis(3-hydroxytetradecanoyl)glucosamine + Acyl-carrier protein (R04550, EC 2.3.1.191). Catalysed by UDP-3-O-[3-hydroxymyristoyl] glucosamine N-acyltransferase: lpxD (HMPREF0659_A5821).
4. UDP-2,3-bis(3-hydroxytetradecanoyl)glucosamine <=> Lipid X. UDP-2,3-bis(3-hydroxytetradecanoyl)glucosamine + H2O <=> UMP + Lipid X (R04549, EC 3.6.1.54). Catalysed by UDP-2,3-diacylglucosamine hydrolase: HMPREF0659_A6216.
5. UDP-2,3-bis(3-hydroxytetradecanoyl)glucosamine + Lipid X <=> Lipid A disaccharide. UDP-2,3-bis(3-hydroxytetradecanoyl)glucosamine + Lipid X <=> UDP + Lipid A disaccharide (R04606, EC 2.4.1.182). Catalysed by lipid-A-disaccharide synthase: lpxB (HMPREF0659_A6071).
6. Lipid A disaccharide <=> 2,3,2'3'-Tetrakis(3-hydroxytetradecanoyl)-D-glucosaminyl-1,6-beta-D-glucosamine 1,4'-bisphosphate. ATP + Lipid A disaccharide <=> ADP + 2,3,2'3'-Tetrakis(3-hydroxytetradecanoyl)-D-glucosaminyl-1,6-beta-D-glucosamine 1,4'-bisphosphate (R04657, EC 2.7.1.130). Catalysed by tetraacyldisaccharide 4'-kinase: lpxK (HMPREF0659_A5844).
7. 2,3,2'3'-Tetrakis(3-hydroxytetradecanoyl)-D-glucosaminyl-1,6-beta-D-glucosamine 1,4'-bisphosphate <=> 3-Deoxy-D-manno-octulosonyl-lipid IV(A). 2,3,2'3'-Tetrakis(3-hydroxytetradecanoyl)-D-glucosaminyl-1,6-beta-D-glucosamine 1,4'-bisphosphate + CMP-3-deoxy-D-manno-octulosonate <=> 3-Deoxy-D-manno-octulosonyl-lipid IV(A) + CMP (R04658, EC 2.4.99.12). Catalysed by 3-deoxy-D-manno-octulosonic-acid transferase: waaA (HMPREF0659_A5277).
8. 3-Deoxy-D-manno-octulosonyl-lipid IV(A) <=> KDO2-lipid IVA. 3-Deoxy-D-manno-octulosonyl-lipid IV(A) + CMP-3-deoxy-D-manno-octulosonate <=> KDO2-lipid IVA + CMP (R05074, EC 2.4.99.13). Catalysed by 3-deoxy-D-manno-octulosonic-acid transferase: waaA.
9. KDO2-lipid IVA <=> Lauroyl-KDO2-lipid IV(A). Reaction R05146. No gene is listed for this step.
10. Lauroyl-KDO2-lipid IV(A) <=> KDO2-lipid A. Reaction R05075. No gene is listed for this step.

[C5 isoprenoid biosynthesis, non-mevalonate pathway (module M00096, partly present)]
1. D-Glyceraldehyde 3-phosphate + Pyruvate <=> 1-Deoxy-D-xylulose 5-phosphate. Pyruvate + D-Glyceraldehyde 3-phosphate <=> 1-Deoxy-D-xylulose 5-phosphate + CO2 (R05636, EC 2.2.1.7). Catalysed by 1-deoxy-D-xylulose-5-phosphate synthase: dxs (HMPREF0659_A6139).
2. 1-Deoxy-D-xylulose 5-phosphate <=> 2-C-Methyl-D-erythritol 4-phosphate. 2-C-Methyl-D-erythritol 4-phosphate + NADP+ <=> 1-Deoxy-D-xylulose 5-phosphate + NADPH + H+ (R05688, EC 1.1.1.267). Catalysed by 1-deoxy-D-xylulose-5-phosphate reductoisomerase: dxr (HMPREF0659_A5252).
3. 2-C-Methyl-D-erythritol 4-phosphate <=> 4-(Cytidine 5'-diphospho)-2-C-methyl-D-erythritol. 2-C-Methyl-D-erythritol 4-phosphate + CTP <=> 4-(Cytidine 5'-diphospho)-2-C-methyl-D-erythritol + Diphosphate (R05633, EC 2.7.7.60). Catalysed by 2-C-methyl-D-erythritol 4-phosphate cytidylyltransferase: ispD (HMPREF0659_A5146).
4. 4-(Cytidine 5'-diphospho)-2-C-methyl-D-erythritol <=> 2-Phospho-4-(cytidine 5'-diphospho)-2-C-methyl-D-erythritol. 4-(Cytidine 5'-diphospho)-2-C-methyl-D-erythritol + ATP <=> 2-Phospho-4-(cytidine 5'-diphospho)-2-C-methyl-D-erythritol + ADP (R05634, EC 2.7.1.148). Catalysed by 4-diphosphocytidyl-2-C-methyl-D-erythritol kinase: ispE (HMPREF0659_A6761).
5. 2-Phospho-4-(cytidine 5'-diphospho)-2-C-methyl-D-erythritol <=> 2-C-Methyl-D-erythritol 2,4-cyclodiphosphate. 2-Phospho-4-(cytidine 5'-diphospho)-2-C-methyl-D-erythritol <=> 2-C-Methyl-D-erythritol 2,4-cyclodiphosphate + CMP (R05637, EC 4.6.1.12). Catalysed by 2-C-methyl-D-erythritol 2,4-cyclodiphosphate synthase: ispF (HMPREF0659_A5111).
6. 2-C-Methyl-D-erythritol 2,4-cyclodiphosphate <=> 1-Hydroxy-2-methyl-2-butenyl 4-diphosphate. 2-C-Methyl-D-erythritol 2,4-cyclodiphosphate + 2 Reduced ferredoxin <=> 1-Hydroxy-2-methyl-2-butenyl 4-diphosphate + H2O + 2 Oxidized ferredoxin (R08689, EC 1.17.7.1). Catalysed by (E)-4-hydroxy-3-methylbut-2-enyl-diphosphate synthase: ispG (HMPREF0659_A5022). Alternatively: 1-Hydroxy-2-methyl-2-butenyl 4-diphosphate + H2O + Oxidized flavodoxin <=> 2-C-Methyl-D-erythritol 2,4-cyclodiphosphate + Reduced flavodoxin (R10859, EC 1.17.7.3). Catalysed by (E)-4-hydroxy-3-methylbut-2-enyl-diphosphate synthase: ispG.
7. 1-Hydroxy-2-methyl-2-butenyl 4-diphosphate <=> Isopentenyl diphosphate. 1-Hydroxy-2-methyl-2-butenyl 4-diphosphate + 2 Reduced ferredoxin + 2 H+ <=> Isopentenyl diphosphate + 2 Oxidized ferredoxin + H2O (R05884, EC 1.17.7.4). Catalysed by 4-hydroxy-3-methylbut-2-en-1-yl diphosphate reductase: ispH (HMPREF0659_A6545).
8. Isopentenyl diphosphate <=> Dimethylallyl diphosphate. Reaction R01123. No gene is listed for this step.

[Pentose phosphate pathway (Pentose phosphate cycle) (module M00004, partly present)]
1. beta-D-Glucose 6-phosphate <=> D-Glucono-1,5-lactone 6-phosphate. Reaction R02736 or R10907. No gene is listed for this step.
2. D-Glucono-1,5-lactone 6-phosphate <=> 6-Phospho-D-gluconate. D-Glucono-1,5-lactone 6-phosphate + H2O <=> 6-Phospho-D-gluconate (R02035, EC 3.1.1.31). Catalysed by 6-phosphogluconolactonase: HMPREF0659_A5119.
3. 6-Phospho-D-gluconate <=> D-Ribulose 5-phosphate. Reaction R01528 or R10221. No gene is listed for this step.
4. D-Ribulose 5-phosphate <=> D-Xylulose 5-phosphate. Reaction R01529 (rpe), as in step 13 of module M00165.
5. From the product of step 3: D-Ribulose 5-phosphate <=> D-Ribose 5-phosphate. Reaction R01056 (rpiB), as in step 12 of module M00165.
6. D-Ribose 5-phosphate + D-Xylulose 5-phosphate <=> Sedoheptulose 7-phosphate + D-Glyceraldehyde 3-phosphate. Reaction R01641 (HMPREF0659_A6472), as in step 11 of module M00165.
7. Sedoheptulose 7-phosphate + D-Glyceraldehyde 3-phosphate <=> D-Erythrose 4-phosphate + D-Fructose 6-phosphate. Reaction R08575. No gene is listed for this step.
8. D-Erythrose 4-phosphate + D-Xylulose 5-phosphate <=> D-Fructose 6-phosphate + D-Glyceraldehyde 3-phosphate. Reaction R01067 (HMPREF0659_A6472), as in step 7 of module M00165.
9. D-Fructose 6-phosphate <=> alpha-D-Glucose 6-phosphate. Reaction R13199 (pgi), as in step 2 of module M00001.
10. alpha-D-Glucose 6-phosphate <=> beta-D-Glucose 6-phosphate (R02739, EC 5.3.1.9). Catalysed by glucose-6-phosphate isomerase: pgi.

[Menaquinone biosynthesis, chorismate (+ polyprenyl-PP) => menaquinol (module M00116, partly present)]
1. Chorismate <=> Isochorismate (R01717, EC 5.4.4.2). Catalysed by isochorismate synthase: HMPREF0659_A6048.
2. Isochorismate <=> 2-Succinyl-5-enolpyruvyl-6-hydroxy-3-cyclohexene-1-carboxylate. Isochorismate + 2-Oxoglutarate <=> 2-Succinyl-5-enolpyruvyl-6-hydroxy-3-cyclohexene-1-carboxylate + CO2 (R08165, EC 2.2.1.9). Catalysed by 2-succinyl-5-enolpyruvyl-6-hydroxy-3-cyclohexene-1-carboxylate synthase: menD (HMPREF0659_A6049).
3. 2-Succinyl-5-enolpyruvyl-6-hydroxy-3-cyclohexene-1-carboxylate <=> (1R,6R)-6-Hydroxy-2-succinylcyclohexa-2,4-diene-1-carboxylate. Reaction R08166. No gene is listed for this step.
4. (1R,6R)-6-Hydroxy-2-succinylcyclohexa-2,4-diene-1-carboxylate <=> 2-Succinylbenzoate. 2-Succinylbenzoate + H2O <=> (1R,6R)-6-Hydroxy-2-succinylcyclohexa-2,4-diene-1-carboxylate (R04031, EC 4.2.1.113). Catalysed by o-succinylbenzoate synthase: menC (HMPREF0659_A6052).
5. 2-Succinylbenzoate <=> 2-Succinylbenzoyl-CoA. ATP + 2-Succinylbenzoate + CoA <=> AMP + Diphosphate + 2-Succinylbenzoyl-CoA (R04030, EC 6.2.1.26). Catalysed by o-succinylbenzoate---CoA ligase: HMPREF0659_A6053.
6. 2-Succinylbenzoyl-CoA <=> 1,4-Dihydroxy-2-naphthoyl-CoA. 2-Succinylbenzoyl-CoA <=> 1,4-Dihydroxy-2-naphthoyl-CoA + H2O (R07263, EC 4.1.3.36). Catalysed by naphthoate synthase: menB (HMPREF0659_A6050).
7. 1,4-Dihydroxy-2-naphthoyl-CoA <=> 1,4-Dihydroxy-2-naphthoate. Reaction R07262. No gene is listed for this step.
8. 1,4-Dihydroxy-2-naphthoate + all-trans-Polyprenyl diphosphate <=> Demethylmenaquinol. all-trans-Polyprenyl diphosphate + 1,4-Dihydroxy-2-naphthoate <=> Demethylmenaquinol + Diphosphate + CO2 (R10757, EC 2.5.1.74). Catalysed by 1,4-dihydroxy-2-naphthoate polyprenyltransferase: menA (HMPREF0659_A7120).
9. Demethylmenaquinol <=> Menaquinol. Demethylmenaquinol + S-Adenosyl-L-methionine <=> Menaquinol + S-Adenosyl-L-homocysteine (R09736, EC 2.1.1.163). Catalysed by demethylmenaquinone methyltransferase / 2-methoxy-6-polyprenyl-1,4-benzoquinol methylase: ubiE (HMPREF0659_A6715).

[Methionine biosynthesis, aspartate => homoserine => methionine (module M00017, partly present)]
1. L-Aspartate <=> 4-Phospho-L-aspartate. Reaction R00480 (HMPREF0659_A6515, HMPREF0659_A6944), as in step 1 of module M00526.
2. 4-Phospho-L-aspartate <=> L-Aspartate 4-semialdehyde. Reaction R02291 (asd), as in step 2 of module M00526.
3. L-Aspartate 4-semialdehyde <=> L-Homoserine. L-Homoserine + NAD+ <=> L-Aspartate 4-semialdehyde + NADH + H+ (R01773, EC 1.1.1.3). Catalysed by bifunctional aspartokinase / homoserine dehydrogenase 1: HMPREF0659_A6944. Alternatively: L-Homoserine + NADP+ <=> L-Aspartate 4-semialdehyde + NADPH + H+ (R01775, EC 1.1.1.3). Catalysed by bifunctional aspartokinase / homoserine dehydrogenase 1: HMPREF0659_A6944.
4. L-Homoserine <=> O-Succinyl-L-homoserine. Succinyl-CoA + L-Homoserine <=> CoA + O-Succinyl-L-homoserine (R01777, EC 2.3.1.46). Catalysed by homoserine O-succinyltransferase/O-acetyltransferase: metA (HMPREF0659_A6590).
5. O-Succinyl-L-homoserine <=> L-Cystathionine. Reaction R03260. No gene is listed for this step.
6. From the product of step 3: L-Homoserine <=> O-Phospho-L-homoserine. Reaction R01771. No gene is listed for this step.
7. O-Phospho-L-homoserine <=> L-Cystathionine. Reaction R13363. No gene is listed for this step.
8. L-Cystathionine <=> L-Homocysteine. L-Cystathionine + H2O <=> L-Homocysteine + Ammonia + Pyruvate (R01286, EC 4.4.1.13). Catalysed by cysteine-S-conjugate beta-lyase: HMPREF0659_A5992.
9. L-Homocysteine <=> L-Methionine. 5-Methyltetrahydrofolate + L-Homocysteine <=> Tetrahydrofolate + L-Methionine (R00946, EC 2.1.1.13). Catalysed by 5-methyltetrahydrofolate--homocysteine methyltransferase: metH (HMPREF0659_A6783).

[Pimeloyl-ACP biosynthesis, BioC-BioH pathway, malonyl-ACP => pimeloyl-ACP (module M00572, partly present)]
1. Malonyl-[acyl-carrier protein] <=> Malonyl-[acp] methyl ester. Reaction R09543. No gene is listed for this step.
2. Malonyl-[acp] methyl ester <=> 3-Ketoglutaryl-[acp] methyl ester. Malonyl-[acp] methyl ester + Malonyl-[acyl-carrier protein] <=> 3-Ketoglutaryl-[acp] methyl ester + CO2 + Acyl-carrier protein (R10115, EC 2.3.1.179). Catalysed by 3-oxoacyl-[acyl-carrier-protein] synthase II: fabF.
3. 3-Ketoglutaryl-[acp] methyl ester <=> 3-Hydroxyglutaryl-[acp] methyl ester. 3-Ketoglutaryl-[acp] methyl ester + NADPH + H+ <=> 3-Hydroxyglutaryl-[acp] methyl ester + NADP+ (R10116, EC 1.1.1.100). Catalysed by 3-oxoacyl-[acyl-carrier protein] reductase: fabG.
4. 3-Hydroxyglutaryl-[acp] methyl ester <=> Enoylglutaryl-[acp] methyl ester. Reaction R10117. No gene is listed for this step.
5. Enoylglutaryl-[acp] methyl ester <=> Glutaryl-[acp] methyl ester. Enoylglutaryl-[acp] methyl ester + NADPH + H+ <=> Glutaryl-[acp] methyl ester + NADP+ (R10118, EC 1.3.1.10). Catalysed by enoyl-[acyl-carrier protein] reductase I: HMPREF0659_A6253.
6. Glutaryl-[acp] methyl ester <=> 3-Ketopimeloyl-[acp] methyl ester. Glutaryl-[acp] methyl ester + Malonyl-[acyl-carrier protein] <=> 3-Ketopimeloyl-[acp] methyl ester + CO2 + Acyl-carrier protein (R10119, EC 2.3.1.179). Catalysed by 3-oxoacyl-[acyl-carrier-protein] synthase II: fabF.
7. 3-Ketopimeloyl-[acp] methyl ester <=> 3-Hydroxypimeloyl-[acp] methyl ester. 3-Ketopimeloyl-[acp] methyl ester + NADPH + H+ <=> 3-Hydroxypimeloyl-[acp] methyl ester + NADP+ (R10120, EC 1.1.1.100). Catalysed by 3-oxoacyl-[acyl-carrier protein] reductase: fabG.
8. 3-Hydroxypimeloyl-[acp] methyl ester <=> Enoylpimeloyl-[acp] methyl ester. Reaction R10121. No gene is listed for this step.
9. Enoylpimeloyl-[acp] methyl ester <=> Pimeloyl-[acyl-carrier protein] methyl ester. Enoylpimeloyl-[acp] methyl ester + NADPH + H+ <=> Pimeloyl-[acyl-carrier protein] methyl ester + NADP+ (R10122, EC 1.3.1.10). Catalysed by enoyl-[acyl-carrier protein] reductase I: HMPREF0659_A6253.
10. Pimeloyl-[acyl-carrier protein] methyl ester <=> Pimeloyl-[acyl-carrier protein]. Reaction R09725. No gene is listed for this step.

[PreQ1 biosynthesis, GTP => 7-Aminomethyl-7-deazaguanine (module M00988, partly present)]
1. GTP <=> Formamidopyrimidine nucleoside triphosphate. Reaction R00428 (folE), as in step 1 of module M00126.
2. Formamidopyrimidine nucleoside triphosphate <=> 2,5-Diaminopyrimidine nucleoside triphosphate. Reaction R05046 (folE), as in step 2 of module M00126.
3. 2,5-Diaminopyrimidine nucleoside triphosphate <=> 2,5-Diamino-6-(5'-triphosphoryl-3',4'-trihydroxy-2'-oxopentyl)-amino-4-oxopyrimidine. Reaction R05048 (folE), as in step 3 of module M00126.
